AGORA2 Enterococcus faecalis ERV31: Cell wall biosynthesis
Organism: Enterococcus faecalis ERV31
67 reactions and 50 genes.

reaction | equation | compartment | EC | gene rule | PMID
ADDGAL: dTDP-4-amino-4,6-dideoxy-D-glucose ammonia-lyase(dTDP-3-oxo-4,6-dideoxy-D-glucose-forming) | dTDP-4-amino-4,6-dideoxy-D-galactose <-> dTDP-3-oxo-4,6-dideoxy-D-glucose + Ammonium | cytosol | - | WP_002358614.1 or HMPREF1332_RS01575 | -
CDPEAS: R07384 | CMP + 2 H+ + Plasmenylethanolamine <-> 1-Alkenyl-2-acylglycerol + CDP-ethanolamine(1-) | cytosol | - | WP_002368238.1 or HMPREF1332_RS04915 | -
CDPGLYCGPT: CDP-glycerol polyglycerophosphate glycerophosphotransferase | N-Acetyl-beta-D-mannosaminyl-1,4-N-acetyl-D- glucosaminyldiphosphoundecaprenol + 45 CDPglycerol <-> 45 CMP + 45 H+ + Prenol-45n teichoic acid | cytosol | - | HMPREF1332_RS14730 and HMPREF1332_RS02190 | -
ALAPGPL: D-alanine-polyphosphoribitol ligase | 45 D-alanine + 45 ATP + Prenol-45n teichoic acid -> 45 AMP + 45 H2O + 45 Diphosphate + Prenol-45n teichoic acid-alanine substituted | cytosol | - | HMPREF1332_RS00210 and HMPREF1332_RS00200 and (HMPREF1332_RS00205 or WP_002382501.1) and HMPREF1332_RS00195 | -
TECAAE: Teichoic acid D-alanine substituted export | Peptidoglycan polymer (n-1 subunits) + Prenol-45n teichoic acid-alanine substituted <-> glycerol teichoic acid (n=45), linked, D-ala substituted + Undecaprenyl phosphate | cytosol | - | (HMPREF1332_RS02225 or HMPREF1332_RS10100) and (HMPREF1332_RS02220 or HMPREF1332_RS10095) | -
ACGAMT: UDP-N-acetylglucosamine:undecaprenylphosphate N-acetylglucosamine -1-phosphate transferase | UDP-N-acetyl-alpha-D-glucosamine(2-) + Undecaprenyl phosphate -> UMP + Undecaprenyl diphospho N-acetyl-glucosamine | cytosol | 2.7.8.33 | HMPREF1332_RS10160 | -
TECA4S: Minor teichoic acid synthesis (n=30) | H2O + 30 UDP-N-acetyl-D-galactosamine(2-) + 30 UDPglucose <-> minor teichoic acid (acetylgalactosamine glucose phosphate, n=30) + 30 UDP + 30 UMP | cytosol | - | - | -
PAPPT2: phospho-N-acetylmuramoyl-pentapeptide-transferase (gamma-glutamate) | UDP-N-acetylmuramoyl-L-alanyl-gamma-D-glutamyl-L-lysyl-D-alanyl-D-alanine + Undecaprenyl phosphate -> Undecaprenyl-diphospho-N-acetylmuramoyl-L-alanyl-gamma-D-glutamyl-L-lysyl-D-alanyl-D-alanine + UMP | cytosol | 2.7.8.13 | WP_002368238.1 or HMPREF1332_RS04915 | -
UAGPT2: UDP-N-acetylglucosamine-N-acetylmuramyl-(pentapeptide)pyrophosphoryl-undecaprenol N-acetylglucosamine transferase | Undecaprenyl-diphospho-N-acetylmuramoyl-L-alanyl-gamma-D-glutamyl-L-lysyl-D-alanyl-D-alanine + UDP-N-acetyl-alpha-D-glucosamine(2-) -> H+ + Undecaprenyl-diphospho-N-acetylmuramoyl-(N-acetylglucosamine)-L-alanyl-gamma-D-glutamyl-L-lysyl-D-alanyl-D-alanine + UDP | cytosol | 2.4.1.227 | WP_002355896.1 or HMPREF1332_RS04905 | -
GLNSP2: glutamine synthetase (uaaGgla) | ATP + Ammonium + Undecaprenyl-diphospho-N-acetylmuramoyl-(N-acetylglucosamine)-L-alanyl-gamma-D-glutamyl-L-lysyl-D-alanyl-D-alanine -> ADP + H+ + phosphate + Undecaprenyl-diphospho-N-acetylmuramoyl-(N-acetylglucosamine)-L-alanyl-D-isoglutaminyl-L-lysyl-D-alanyl-D-alanine | cytosol | 6.3.1.2 | HMPREF1332_RS09980 | -
PAPPT3: phospho-N-acetylmuramoyl-pentapeptide-transferase (meso-2,6-diaminopimelate) | Undecaprenyl phosphate + UDP-N-acetylmuramoyl-L-alanyl-D-glutamyl-meso-2,6-diaminopimeloyl-D-alanyl-D-alanine -> Undecaprenyl-diphospho-N-acetylmuramoyl-L-alanyl-D-glutamyl-meso-2,6-diaminopimeloyl-D-alanyl-D-alanine + UMP | cytosol | 2.7.8.13 | HMPREF1332_RS04915 or WP_002368238.1 | -
UAGPT3: UDP-N-acetylglucosamine-N-acetylmuramyl-(pentapeptide)pyrophosphoryl-undecaprenol N-acetylglucosamine transferase | UDP-N-acetyl-alpha-D-glucosamine(2-) + Undecaprenyl-diphospho-N-acetylmuramoyl-L-alanyl-D-glutamyl-meso-2,6-diaminopimeloyl-D-alanyl-D-alanine -> H+ + Undecaprenyl-diphospho-N-acetylmuramoyl-(N-acetylglucosamine)-L-ala-D-glu-meso-2,6-diaminopimeloyl-D-ala-D-ala + UDP | cytosol | 2.4.1.227 | WP_002355896.1 or HMPREF1332_RS04905 | -
GLNSP3: glutamine synthetase (uaagmda) | ATP + Ammonium + Undecaprenyl-diphospho-N-acetylmuramoyl-(N-acetylglucosamine)-L-ala-D-glu-meso-2,6-diaminopimeloyl-D-ala-D-ala -> ADP + H+ + phosphate + Undecaprenyl-diphospho-N-acetylmuramoyl-(N-acetylglucosamine)-L-alanyl-D-glutaminyl-meso-2,6-diaminopimeloyl-D-alanyl-D-alanine | cytosol | 6.3.1.2 | HMPREF1332_RS09980 | -
PEPGLY: Peptidoglycan subunit synthesis | Peptidoglycan polymer (n-1 subunits) + H+ + Undecaprenyl-diphospho-N-acetylmuramoyl-(N-acetylglucosamine)-L-ala-D-glu-meso-2,6-diaminopimeloyl-D-ala-D-ala -> Peptidoglycan polymer (n subunits) + CO2 + Undecaprenyl diphosphate | cytosol | - | HMPREF1332_RS06635 or HMPREF1332_RS04260 or HMPREF1332_RS14850 | -
UDCPDP: undecaprenyl-diphosphatase | H2O + Undecaprenyl diphosphate -> H+ + phosphate + Undecaprenyl phosphate | cytosol | 3.6.1.27 | HMPREF1332_RS02465 or WP_000242080.1 or WP_010715376.1 or HMPREF1332_RS03740 | -
TECAGE: Teichoic acid glucose substituted export | Peptidoglycan polymer (n-1 subunits) + Prenol-45n teichoic acid-glucose substituted <-> glycerol teichoic acid (n=45), linked, glucose substituted + Undecaprenyl phosphate | cytosol | - | (HMPREF1332_RS02220 or HMPREF1332_RS10095) and (HMPREF1332_RS02225 or HMPREF1332_RS10100) | -
TECAUE: Teichoic acid unsubstituted export | Peptidoglycan polymer (n-1 subunits) + Prenol-45n teichoic acid <-> glycerol teichoic acid (n=45), linked, unsubstituted + Undecaprenyl phosphate | cytosol | - | (HMPREF1332_RS10100 or HMPREF1332_RS02225) and (HMPREF1332_RS02220 or HMPREF1332_RS10095) | -
PGPGT: Polyglycerol-phosphate alpha-glucosyltransferase | Prenol-45n teichoic acid + 45 UDPglucose <-> 45 H+ + Prenol-45n teichoic acid-glucose substituted + 45 UDP | cytosol | - | - | -
ETHAAL: Ethanolamine ammonia-lyase | Ethanolamine -> Acetaldehyde + Ammonium | cytosol | 4.3.1.7 | HMPREF1332_RS06110 or (HMPREF1332_RS06105 or WP_002363986.1) or (WP_002359782.1 or HMPREF1332_RS02825) | -
G1PACT: glucosamine-1-phosphate N-acetyltransferase | Acetyl-CoA + D-Glucosamine 1-phosphate -> N-Acetyl-D-glucosamine 1-phosphate + CoA + H+ | cytosol | 2.3.1.157 | 1134789.3.2161_5_4.peg | -
GLNSP1: glutamine synthetase (uaaAgld) | ATP + Ammonium + Undecaprenyl-diphospho-N-acetylmuramoyl-(N-acetylglucosamine)-L-alanyl-D-glutamyl-L-lysyl-D-alanyl-D-alanine -> ADP + H+ + phosphate + Undecaprenyl-diphospho-N-acetylmuramoyl-(N-acetylglucosamine)-L-alanyl-D-glutaminyl-L-lysyl-D-alanyl-D-alanine | cytosol | 6.3.1.2 | HMPREF1332_RS09980 | -
HDG3PACT: Hexadecanoyl(palmitoyl)-glycerol-3-phosphate O-acyltransferase | Glycerol 3-phosphate + fa6coa,Iso-C16:0 CoA Isohexadecanoyl-CoA <-> 1-hexadecanoyl-sn-glycerol 3-phosphate + CoA | cytosol | - | WP_002382346.1 or (HMPREF1332_RS07380 and HMPREF1332_RS06165) | -
IHDUDPMG: isoheptadecanoyl-UDP-glucosyltransferase (monoglucosyl) | 1,2-Diisoheptadecanoyl-sn-glycerol + UDPglucose <-> H+ + Monoglucosyl-1,2 diisoheptadecanoylglycerol + UDP | cytosol | - | - | -
IHDUDPG: isoheptadecanoyl-UDP-glucosyltransferase (diglucosyl) | Monoglucosyl-1,2 diisoheptadecanoylglycerol + UDPglucose <-> Diglucosyl-1,2 diisoheptadecanoylglycerol + H+ + UDP | cytosol | - | - | -
TECA1SI17: isoheptadecanoyl-lipoteichoic acid synthesis (n=24), linked, unsubstituted | 24 CDPglycerol + Diglucosyl-1,2 diisoheptadecanoylglycerol <-> 24 CMP + 24 H+ + Isoheptadecanoyllipoteichoic acid (n=24), linked, unsubstituted | cytosol | 2.7.8.12 | HMPREF1332_RS02190 | -
TECA2SI17: Isoheptadecanoyl-lipoteichoic acid synthesis n=24 linked glucose substituted | Isoheptadecanoyllipoteichoic acid (n=24), linked, unsubstituted + 24 UDPglucose <-> 24 H+ + Isoheptadecanoyllipoteichoic acid (n=24), linked, glucose substituted + 24 UDP | cytosol | - | - | -
TECA3SI17: Isoheptadecanoyl-lipoteichoic acid synthesis n=24 unlinked D-alanine substituted | 24 D-alanine + 24 ATP + Isoheptadecanoyllipoteichoic acid (n=24), linked, unsubstituted -> 24 AMP + 24 H2O + Isoheptadecanoyllipoteichoic acid (n=24), linked, D-alanine substituted + 24 Diphosphate | cytosol | - | HMPREF1332_RS00210 | -
TECA5SI17: isoheptadecanoyl-lipoteichoic acid synthesis (n=24), linked, N-acetylglucosamine substituted | Isoheptadecanoyllipoteichoic acid (n=24), linked, unsubstituted + 24 UDP-N-acetyl-alpha-D-glucosamine(2-) <-> 24 H+ + Isoheptadecanoyllipoteichoic acid (n=24), linked, N-acetyl-D-glucosamine + 24 UDP | cytosol | 2.7.8.- | HMPREF1332_RS10160 | -
PGAMT: phosphoglucosamine mutase | D-Glucosamine 1-phosphate <-> D-Glucosamine 6-phosphate | cytosol | 5.4.2.10 | 1134789.3.1937_3.peg or 1134789.3.498_3.peg or 1134789.3.814_3.peg | -
SGAT: Stearoyl-glycerol-3-phosphate O-acyltransferase | Glycerol 3-phosphate + Stearoyl-CoA (n-C18:0CoA) -> 1-octadecanoyl-sn-glycerol 3-phosphate + CoA | cytosol | - | WP_002382346.1 or (HMPREF1332_RS06165 and HMPREF1332_RS07380) | -
SUDPMGT: Stearoyl-UDP-glucosyltransferase monoglucosyl | 1,2-Diacyl-sn-glycerol (dioctadecanoyl, n-C18:0) + UDPglucose -> H+ + Monoglucosyl-1,2 distearoylglycerol + UDP | cytosol | - | - | -
SUDPDGT: Stearoyl-UDP-glucosyltransferase diglucosyl | Monoglucosyl-1,2 distearoylglycerol + UDPglucose -> Diglucosyl-1,2 distearoylglycerol + H+ + UDP | cytosol | - | - | -
TECA1S180: stearoyl-lipoteichoic acid synthesis (n=24), linked, unsubstituted | 24 CDPglycerol + Diglucosyl-1,2 distearoylglycerol <-> 24 CMP + 24 H+ + Stearoyllipoteichoic acid (n=24), linked, unsubstituted | cytosol | 2.7.8.12 | HMPREF1332_RS02190 | -
TECA2S180: Stearoyl-lipoteichoic acsd synthesis n=24 linked glucose substituted | Stearoyllipoteichoic acid (n=24), linked, unsubstituted + 24 UDPglucose <-> 24 H+ + Stearoyllipoteichoic acid (n=24), linked, glucose substituted + 24 UDP | cytosol | - | - | -
TECA3S180: Stearoyl-lipoteichoic acid synthesis n=24 unlinked D-alanine substituted | 24 D-alanine + 24 ATP + Stearoyllipoteichoic acid (n=24), linked, unsubstituted -> 24 AMP + 24 H2O + 24 Diphosphate + Stearoyllipoteichoic acid (n=24), linked, D-alanine substituted | cytosol | - | HMPREF1332_RS00210 | -
TECA5S180: stearoyl-lipoteichoic acid synthesis (n=24), linked, N-acetylglucosamine substituted | Stearoyllipoteichoic acid (n=24), linked, unsubstituted + 24 UDP-N-acetyl-alpha-D-glucosamine(2-) <-> 24 H+ + Stearoyllipoteichoic acid (n=24), linked, N-acetyl-D-glucosamine + 24 UDP | cytosol | 2.7.8.- | HMPREF1332_RS10160 | -
TDG3PACT: Tetradecanoyl-CoA(myristoyl)-glycerol-3-phosphate O-acyltransferase | Glycerol 3-phosphate + Tetradecanoyl-CoA (n-C14:0CoA) <-> 1-tetradecanoyl-sn-glycerol 3-phosphate + CoA | cytosol | - | WP_002382346.1 or (HMPREF1332_RS07380 and HMPREF1332_RS06165) | -
TDPDRE: DTDP-4-Dehydrorhamnose 3, 5-Epimerase | dTDP-4-dehydro-6-deoxy-alpha-D-glucose(2-) -> dTDP-4-dehydro-6-deoxy-L-mannose(2-) | cytosol | 5.1.3.13 | WP_002356893.1 or HMPREF1332_RS10135 | -
TECA1S140: myristoyl-lipoteichoic acid synthesis (n=24), linked, unsubstituted | 24 CDPglycerol + Diglucosyl-1,2 dimyristoylglycerol <-> 24 CMP + 24 H+ + Myristoyllipoteichoic acid (n=24), linked, unsubstituted | cytosol | 2.7.8.12 | HMPREF1332_RS02190 | -
TECA3S140: Myristoyl-lipoteichoic acid synthesis n=24 unlinked D-alanine substituted | 24 D-alanine + 24 ATP + Myristoyllipoteichoic acid (n=24), linked, unsubstituted -> 24 AMP + 24 H2O + Myristoyllipoteichoic acid (n=24), linked, D-alanine substituted + 24 Diphosphate | cytosol | - | HMPREF1332_RS00210 | -
TECA5S140: myristoyl-lipoteichoic acid synthesis (n=24), linked, N-acetylglucosamine substituted | Myristoyllipoteichoic acid (n=24), linked, unsubstituted + 24 UDP-N-acetyl-alpha-D-glucosamine(2-) <-> 24 H+ + Myristoyllipoteichoic acid (n=24), linked, N-acetyl-D-glucosamine + 24 UDP | cytosol | 2.7.8.- | HMPREF1332_RS10160 | -
TECA1S160: palmitoyl-lipoteichoic acid synthesis (n=24), linked, unsubstituted | 24 CDPglycerol + Diglucosyl-1,2 dipalmitoylglycerol <-> 24 CMP + 24 H+ + Palmitoyllipoteichoic acid (n=24), linked, unsubstituted | cytosol | 2.7.8.12 | HMPREF1332_RS02190 | -
TECA3S160: Palmitoyl-lipoteichoic acid synthesis n=24 unlinked D-alanine substituted | 24 D-alanine + 24 ATP + Palmitoyllipoteichoic acid (n=24), linked, unsubstituted -> 24 AMP + 24 H2O + Palmitoyllipoteichoic acid (n=24), linked, D-alanine substituted + 24 Diphosphate | cytosol | - | HMPREF1332_RS00210 | -
TECA5S160: palmitoyl-lipoteichoic acid synthesis (n=24), linked, N-acetylglucosamine substituted | Palmitoyllipoteichoic acid (n=24), linked, unsubstituted + 24 UDP-N-acetyl-alpha-D-glucosamine(2-) <-> 24 H+ + Palmitoyllipoteichoic acid (n=24), linked, N-acetyl-D-glucosamine + 24 UDP | cytosol | 2.7.8.- | HMPREF1332_RS10160 | -
TECA1SAI15: anteisopentadecanoyl-lipoteichoic acid synthesis (n=24), linked, unsubstituted | 24 CDPglycerol + Diglucosyl-1,2 dianteisopentadecanoylglycerol <-> Anteisopentadecanoyllipoteichoic acid (n=24), linked, unsubstituted + 24 CMP + 24 H+ | cytosol | 2.7.8.12 | HMPREF1332_RS02190 | -
TECA3SAI15: Anteisopentadecanoyl-lipoteichoic acid synthesis n=24 unlinked D-alanine substituted | Anteisopentadecanoyllipoteichoic acid (n=24), linked, unsubstituted + 24 D-alanine + 24 ATP -> Anteisopentadecanoyllipoteichoic acid (n=24), linked, D-alanine substituted + 24 AMP + 24 H2O + 24 Diphosphate | cytosol | - | HMPREF1332_RS00210 | -
TECA5SAI15: anteisopentadecanoyl-lipoteichoic acid synthesis (n=24), linked, N-acetylglucosamine substituted | Anteisopentadecanoyllipoteichoic acid (n=24), linked, unsubstituted + 24 UDP-N-acetyl-alpha-D-glucosamine(2-) <-> Anteisopentadecanoyllipoteichoic acid (n=24), linked, N-acetyl-D-glucosamine + 24 H+ + 24 UDP | cytosol | 2.7.8.- | HMPREF1332_RS10160 | -
TECA1SAI17: anteisoheptadecanoyl-lipoteichoic acid synthesis (n=24), linked, unsubstituted | 24 CDPglycerol + Diglucosyl-1,2 dianteisoheptadecanoylglycerol <-> Anteisoheptadecanoyllipoteichoic acid (n=24), linked, unsubstituted + 24 CMP + 24 H+ | cytosol | 2.7.8.12 | HMPREF1332_RS02190 | -
TECA2SAI17: Anteisoheptadecanoyl-lipoteichoic acid synthesis n=24 linked glucose substituted | Anteisoheptadecanoyllipoteichoic acid (n=24), linked, unsubstituted + 24 UDPglucose <-> Anteisoheptadecanoyllipoteichoic acid (n=24), linked, glucose substituted + 24 H+ + 24 UDP | cytosol | - | - | -
TECA3SAI17: Anteisoheptadecanoyl-lipoteichoic acid synthesis n=24 unlinked D-alanine substituted | Anteisoheptadecanoyllipoteichoic acid (n=24), linked, unsubstituted + 24 D-alanine + 24 ATP -> Anteisoheptadecanoyllipoteichoic acid (n=24), linked, D-alanine substituted + 24 AMP + 24 H2O + 24 Diphosphate | cytosol | - | HMPREF1332_RS00210 | -
TECA5SAI17: anteisoheptadecanoyl-lipoteichoic acid synthesis (n=24), linked, N-acetylglucosamine substituted | Anteisoheptadecanoyllipoteichoic acid (n=24), linked, unsubstituted + 24 UDP-N-acetyl-alpha-D-glucosamine(2-) <-> Anteisoheptadecanoyllipoteichoic acid (n=24), linked, N-acetyl-D-glucosamine + 24 H+ + 24 UDP | cytosol | 2.7.8.- | HMPREF1332_RS10160 | -
TECA1SI14: isotetradecanoyl-lipoteichoic acid synthesis (n=24), linked, unsubstituted | 24 CDPglycerol + Diglucosyl-1,2 diisotetradecanoylglycerol <-> 24 CMP + 24 H+ + Isotetradecanoyllipoteichoic acid (n=24), linked, unsubstituted | cytosol | 2.7.8.12 | HMPREF1332_RS02190 | -
TECA3SI14: Isotetradecanoyl-lipoteichoic acid synthesis n=24 unlinked D-alanine substituted | 24 D-alanine + 24 ATP + Isotetradecanoyllipoteichoic acid (n=24), linked, unsubstituted -> 24 AMP + 24 H2O + Isotetradecanoyllipoteichoic acid (n=24), linked, D-alanine substituted + 24 Diphosphate | cytosol | - | HMPREF1332_RS00210 | -
TECA5SI14: isotetradecanoyl-lipoteichoic acid synthesis (n=24), linked, N-acetylglucosamine substituted | Isotetradecanoyllipoteichoic acid (n=24), linked, unsubstituted + 24 UDP-N-acetyl-alpha-D-glucosamine(2-) <-> 24 H+ + Isotetradecanoyllipoteichoic acid (n=24), linked, N-acetyl-D-glucosamine + 24 UDP | cytosol | 2.7.8.- | HMPREF1332_RS10160 | -
TECA1SI15: isopentadecanoyl-lipoteichoic acid synthesis (n=24), linked, unsubstituted | 24 CDPglycerol + Diglucosyl-1,2 diisopentadecanoylglycerol <-> 24 CMP + 24 H+ + Isopentadecanoyllipoteichoic acid (n=24), linked, unsubstituted | cytosol | 2.7.8.12 | HMPREF1332_RS02190 | -
TECA3SI15: Isopentadecanoyl-lipoteichoic acid synthesis n=24 unlinked D-alanine substituted | 24 D-alanine + 24 ATP + Isopentadecanoyllipoteichoic acid (n=24), linked, unsubstituted -> 24 AMP + 24 H2O + Isopentadecanoyllipoteichoic acid (n=24), linked, D-alanine substituted + 24 Diphosphate | cytosol | - | HMPREF1332_RS00210 | -
TECA5SI15: isopentadecanoyl-lipoteichoic acid synthesis (n=24), linked, N-acetylglucosamine substituted | Isopentadecanoyllipoteichoic acid (n=24), linked, unsubstituted + 24 UDP-N-acetyl-alpha-D-glucosamine(2-) <-> 24 H+ + Isopentadecanoyllipoteichoic acid (n=24), linked, N-acetyl-D-glucosamine + 24 UDP | cytosol | 2.7.8.- | HMPREF1332_RS10160 | -
TECA1SI16: isohexadecanoyl-lipoteichoic acid synthesis (n=24), linked, unsubstituted | 24 CDPglycerol + Diglucosyl-1,2 diisohexadecanoylglycerol <-> 24 CMP + 24 H+ + Isohexadecanoyllipoteichoic acid (n=24), linked, unsubstituted | cytosol | 2.7.8.12 | HMPREF1332_RS02190 | -
TECA3SI16: Isohexadecanoyl-lipoteichoic acid synthesis n=24 unlinked D-alanine substituted | 24 D-alanine + 24 ATP + Isohexadecanoyllipoteichoic acid (n=24), linked, unsubstituted -> 24 AMP + 24 H2O + Isohexadecanoyllipoteichoic acid (n=24), linked, D-alanine substituted + 24 Diphosphate | cytosol | - | HMPREF1332_RS00210 | -
TECA5SI16: isohexadecanoyl-lipoteichoic acid synthesis (n=24), linked, N-acetylglucosamine substituted | Isohexadecanoyllipoteichoic acid (n=24), linked, unsubstituted + 24 UDP-N-acetyl-alpha-D-glucosamine(2-) <-> 24 H+ + Isohexadecanoyllipoteichoic acid (n=24), linked, N-acetyl-D-glucosamine + 24 UDP | cytosol | 2.7.8.- | HMPREF1332_RS10160 | -
UAPGR: UDP-N-acetylenolpyruvoylglucosamine reductase | H+ + NADPH + UDP-N-acetyl-3-O-(1-carboxyvinyl)-D-glucosamine -> NADP+ + UDP-N-acetylmuramate | cytosol | 1.1.1.158 | HMPREF1332_RS00270 or WP_002356404.1 | -
UAMAS: UDP-N-acetylmuramoyl-L-alanine synthetase | L-alanine + ATP + UDP-N-acetylmuramate -> ADP + H+ + phosphate + UDP-N-acetylmuramoyl-L-alanine | cytosol | 6.3.2.8 | HMPREF1332_RS09340 | -
UAMAGS: UDP-N-acetylmuramoyl-L-alanyl-D-glutamate synthetase | ATP + D-Glutamate + UDP-N-acetylmuramoyl-L-alanine -> ADP + H+ + phosphate + UDP-N-acetylmuramoyl-L-alanyl-D-glutamate | cytosol | 6.3.2.9 | HMPREF1332_RS04910 or WP_002383405.1 | -
AMAGLL: UDP-N-acetylmuramoyl-L-alanyl-D-glutamate:L-lysine ligase | ATP + L-lysine + UDP-N-acetylmuramoyl-L-alanyl-D-glutamate <-> ADP + H+ + phosphate + UDP-N-acetylmuramoyl-L-alanyl-alpha-D-glutamyl-L-lysine | cytosol | - | WP_002382474.1 or HMPREF1332_RS03490 | -
UAAGDS: UDP-N-acetylmuramoyl-L-alanyl-D-glutamyl-meso-2,6-diaminopimelate synthetase | meso-2,6-Diaminoheptanedioate + ATP + UDP-N-acetylmuramoyl-L-alanyl-D-glutamate -> ADP + H+ + phosphate + UDP-N-acetylmuramoyl-L-alanyl-D-gamma-glutamyl-meso-2,6-diaminopimelate | cytosol | 6.3.2.13 | WP_002415877.1 | -
UGMDDS: UDP-N-acetylmuramoyl-L-alanyl-D-glutamyl-meso-2,6-diaminopimeloyl-D-alanyl-D-alanine synthetase | D-Alanyl-D-alanine + ATP + UDP-N-acetylmuramoyl-L-alanyl-D-gamma-glutamyl-meso-2,6-diaminopimelate -> ADP + H+ + phosphate + UDP-N-acetylmuramoyl-L-alanyl-D-glutamyl-meso-2,6-diaminopimeloyl-D-alanyl-D-alanine | cytosol | 6.3.2.15 | WP_002355722.1 | -
UDCPDPS: Undecaprenyl diphosphate synthase | Farnesyl diphosphate + 8 Isopentenyl diphosphate -> 8 Diphosphate + Undecaprenyl diphosphate | cytosol | 2.5.1.31 | HMPREF1332_RS02180 | -

Genes: HMPREF1332_RS10160, WP_002358614.1, HMPREF1332_RS01575, HMPREF1332_RS00210, HMPREF1332_RS00200, HMPREF1332_RS00205, WP_002382501.1, HMPREF1332_RS00195, WP_002382474.1, HMPREF1332_RS03490, WP_002368238.1, HMPREF1332_RS04915, HMPREF1332_RS14730, HMPREF1332_RS02190, HMPREF1332_RS06110, HMPREF1332_RS06105, WP_002363986.1, WP_002359782.1, HMPREF1332_RS02825, 1134789.3.2161_5_4.peg, HMPREF1332_RS09980, WP_002382346.1, HMPREF1332_RS07380, HMPREF1332_RS06165, HMPREF1332_RS06635, HMPREF1332_RS04260, HMPREF1332_RS14850, 1134789.3.1937_3.peg, 1134789.3.498_3.peg, 1134789.3.814_3.peg, WP_002356893.1, HMPREF1332_RS10135, HMPREF1332_RS02225, HMPREF1332_RS10100, HMPREF1332_RS02220, HMPREF1332_RS10095, WP_002415877.1, WP_002355896.1, HMPREF1332_RS04905, HMPREF1332_RS04910, WP_002383405.1, HMPREF1332_RS09340, HMPREF1332_RS00270, WP_002356404.1, HMPREF1332_RS02465, WP_000242080.1, WP_010715376.1, HMPREF1332_RS03740, HMPREF1332_RS02180, WP_002355722.1